Ruminiclostridium_3 (cgj-tang/MAMBO_MCMC_run): Fatty acid biosynthesis
Organism: Ruminiclostridium papyrosolvens DSM 2782
18 reactions and 38 genes.
The model file names no subsystems; reactions are grouped by the subsystem or pathway that their identifiers have in BiGG, VMH, KEGG or MetaCyc, so a group may be only a fragment of its pathway.

1. Acyl carrier protein acetyltransferase
   CoA + H+ + hexadecanoyl-acp ⇌ Palmitoyl-CoA + ACP  (cytosol_0)
   Genes: (fig|588581.3.peg.21) or (fig|588581.3.peg.1180) or (fig|588581.3.peg.1226) or (fig|588581.3.peg.1404) or (fig|588581.3.peg.977) or (fig|588581.3.peg.2303) or (fig|588581.3.peg.1243) or (fig|588581.3.peg.3260) or (fig|588581.3.peg.1593) or (fig|588581.3.peg.15) or (fig|588581.3.peg.3259) or (fig|588581.3.peg.1239) or (fig|588581.3.peg.3712)

2. Malonyl CoA acyl carrier protein S malonyltransferase, EC 2.3.1.39, 2.3.1.85, 2.3.1.86
   H+ + Malonyl-CoA + ACP ⇌ CoA + Malonyl-acyl-carrierprotein-  (cytosol_0)
   Genes: (fig|588581.3.peg.15) or (fig|588581.3.peg.3259) or (fig|588581.3.peg.1593) or (fig|588581.3.peg.3712) or (fig|588581.3.peg.1239) or (fig|588581.3.peg.1226) or (fig|588581.3.peg.1404) or (fig|588581.3.peg.21) or (fig|588581.3.peg.1180) or (fig|588581.3.peg.1243) or (fig|588581.3.peg.3260) or (fig|588581.3.peg.2303) or (fig|588581.3.peg.977)

3. butyryl acyl carrier protein malonyl acyl carrier protein C acyltransferase decarboxylating, EC 2.3.1.179, 2.3.1.180, 2.3.1.41
   Butyryl-ACP + Malonyl-acyl-carrierprotein- → CO2 + 3-Oxohexanoyl-[acp] + ACP  (cytosol_0)
   Genes: ((fig|588581.3.peg.3713) and ((fig|588581.3.peg.1366) or (fig|588581.3.peg.3709) or (fig|588581.3.peg.639))) or (fig|588581.3.peg.3757)

4. (3R)-3-Hydroxyhexanoyl-[acyl-carrier-protein]:NADP+ oxidoreductase, EC 1.1.1.100, 2.3.1.85, 2.3.1.86
   NADP + D-3-Hydroxyhexanoyl-[acp] ⇌ NADPH + 3-Oxohexanoyl-[acp]  (cytosol_0)
   Genes: (fig|588581.3.peg.3711) or (fig|588581.3.peg.1508) or (fig|588581.3.peg.641) or (fig|588581.3.peg.4341) or (fig|588581.3.peg.4210) or (fig|588581.3.peg.2200)

5. acetyl-CoA:[acyl-carrier-protein] S-acetyltransferase, EC 2.3.1.179, 2.3.1.180, 2.3.1.38
   Acetyl-CoA + ACP ⇌ CoA + Acetyl-ACP  (cytosol_0)
   Genes: ((fig|588581.3.peg.639) or (fig|588581.3.peg.3709) or (fig|588581.3.peg.1366)) and (fig|588581.3.peg.3713)

6. Acyl acyl carrier protein malonyl acyl carrier protein C acyltransferase decarboxylating, EC 2.3.1.179, 2.3.1.180, 2.3.1.41
   Malonyl-acyl-carrierprotein- + Acetyl-ACP → CO2 + Acetoacetyl-ACP + ACP  (cytosol_0)
   Genes: ((fig|588581.3.peg.3713) and ((fig|588581.3.peg.1366) or (fig|588581.3.peg.3709) or (fig|588581.3.peg.639))) or (fig|588581.3.peg.3757)

7. (3R)-3-Hydroxybutanoyl-[acyl-carrier protein]:NADP+ oxidoreductase, EC 1.1.1.100, 2.3.1.85, 2.3.1.86
   NADP + (R)-3-Hydroxybutanoyl-[acyl-carrier protein] ⇌ NADPH + Acetoacetyl-ACP  (cytosol_0)
   Genes: (fig|588581.3.peg.2200) or (fig|588581.3.peg.3711) or (fig|588581.3.peg.641) or (fig|588581.3.peg.4341) or (fig|588581.3.peg.1508) or (fig|588581.3.peg.4210)

8. hexanoyl acyl carrier protein malonyl acyl carrier protein C acyltransferase decarboxylating, EC 2.3.1.179, 2.3.1.180, 2.3.1.41
   H+ + Hexanoyl-ACP + Malonyl-acyl-carrierprotein- → CO2 + 3-oxooctanoyl-acp + ACP  (cytosol_0)
   Genes: ((fig|588581.3.peg.3713) and ((fig|588581.3.peg.1366) or (fig|588581.3.peg.3709) or (fig|588581.3.peg.639))) or (fig|588581.3.peg.3757)

9. (3R)-3-Hydroxyoctanoyl-[acyl-carrier-protein]:NADP+ oxidoreductase, EC 1.1.1.100, 2.3.1.85, 2.3.1.86
   NADP + (R)-3-Hydroxyoctanoyl-[acyl-carrier protein] ⇌ NADPH + H+ + 3-oxooctanoyl-acp  (cytosol_0)
   Genes: (fig|588581.3.peg.2200) or (fig|588581.3.peg.3711) or (fig|588581.3.peg.641) or (fig|588581.3.peg.4341) or (fig|588581.3.peg.1508) or (fig|588581.3.peg.4210)

10. Decanoyl acyl carrier protein malonyl acyl carrier protein C acyltransferase decarboxylating, EC 2.3.1.179, 2.3.1.180, 2.3.1.41
   Decanoyl-ACP + Malonyl-acyl-carrierprotein- → CO2 + 3-oxododecanoyl-acp + ACP  (cytosol_0)
   Genes: (((fig|588581.3.peg.639) or (fig|588581.3.peg.3709) or (fig|588581.3.peg.1366)) and (fig|588581.3.peg.3713)) or (fig|588581.3.peg.3757)

11. (3R)-3-Hydroxydodecanoyl-[acyl-carrier-protein]:NADP+ oxidoreductase, EC 1.1.1.100, 2.3.1.85, 2.3.1.86
   NADP + D-3-Hydroxydodecanoyl-[acp] ⇌ NADPH + 3-oxododecanoyl-acp  (cytosol_0)
   Genes: (fig|588581.3.peg.2200) or (fig|588581.3.peg.3711) or (fig|588581.3.peg.641) or (fig|588581.3.peg.4210) or (fig|588581.3.peg.4341) or (fig|588581.3.peg.1508)

12. dodecanoyl acyl carrier protein malonyl acyl carrier protein C acyltransferase decarboxylating, EC 2.3.1.179, 2.3.1.180, 2.3.1.41
   Dodecanoyl-ACP + Malonyl-acyl-carrierprotein- → CO2 + 3-oxotetradecanoyl-acp + ACP  (cytosol_0)
   Genes: (((fig|588581.3.peg.3709) or (fig|588581.3.peg.639) or (fig|588581.3.peg.1366)) and (fig|588581.3.peg.3713)) or (fig|588581.3.peg.3757)

13. 3R 3 Hydroxytetradecanoyl acyl carrier protein NADP oxidoreductase, EC 1.1.1.100, 2.3.1.85, 2.3.1.86
   NADP + HMA ⇌ NADPH + 3-oxotetradecanoyl-acp  (cytosol_0)
   Genes: (fig|588581.3.peg.3711) or (fig|588581.3.peg.1508) or (fig|588581.3.peg.641) or (fig|588581.3.peg.4341) or (fig|588581.3.peg.4210) or (fig|588581.3.peg.2200)

14. Tetradecanoyl acyl carrier protein malonyl acyl carrier protein C acyltransferase decarboxylating, EC 2.3.1.179, 2.3.1.180, 2.3.1.41
   Myristoyl-ACP + Malonyl-acyl-carrierprotein- → CO2 + 3-oxohexadecanoyl-acp + ACP  (cytosol_0)
   Genes: (((fig|588581.3.peg.3709) or (fig|588581.3.peg.639) or (fig|588581.3.peg.1366)) and (fig|588581.3.peg.3713)) or (fig|588581.3.peg.3757)

15. (3R)-3-Hydroxypalmitoyl-[acyl-carrier-protein]:NADP+ oxidoreductase, EC 1.1.1.100, 2.3.1.85, 2.3.1.86
   NADP + R-3-hydroxypalmitoyl-acyl-carrierprotein- ⇌ NADPH + 3-oxohexadecanoyl-acp  (cytosol_0)
   Genes: (fig|588581.3.peg.2200) or (fig|588581.3.peg.3711) or (fig|588581.3.peg.4341) or (fig|588581.3.peg.641) or (fig|588581.3.peg.4210) or (fig|588581.3.peg.1508)

16. Octanoyl acyl carrier protein malonyl acyl carrier protein C acyltransferase decarboxylating, EC 2.3.1.179, 2.3.1.180, 2.3.1.41
   Octanoyl-ACP + Malonyl-acyl-carrierprotein- → CO2 + 3-oxodecanoyl-acp + ACP  (cytosol_0)
   Genes: ((fig|588581.3.peg.3713) and ((fig|588581.3.peg.3709) or (fig|588581.3.peg.639) or (fig|588581.3.peg.1366))) or (fig|588581.3.peg.3757)

17. (3R)-3-Hydroxydecanoyl-[acyl-carrier-protein]:NADP+ oxidoreductase, EC 1.1.1.100, 2.3.1.85, 2.3.1.86
   NADP + (R)-3-Hydroxydecanoyl-[acyl-carrier protein] ⇌ NADPH + H+ + 3-oxodecanoyl-acp  (cytosol_0)
   Genes: (fig|588581.3.peg.2200) or (fig|588581.3.peg.1508) or (fig|588581.3.peg.641) or (fig|588581.3.peg.4341) or (fig|588581.3.peg.4210) or (fig|588581.3.peg.3711)

18. Palmitate:CoA ligase (AMP-forming), EC 6.2.1.3
   ATP + CoA + Palmitate → PPi + AMP + H+ + Palmitoyl-CoA  (cytosol_0)
   Genes: (fig|588581.3.peg.740) or (fig|588581.3.peg.4159) or (fig|588581.3.peg.1756) or (fig|588581.3.peg.976) or (fig|588581.3.peg.1952) or (fig|588581.3.peg.3532) or (fig|588581.3.peg.1762) or (fig|588581.3.peg.1601) or (fig|588581.3.peg.28) or (fig|588581.3.peg.633) or (fig|588581.3.peg.1622) or (fig|588581.3.peg.1619) or (fig|588581.3.peg.219) or (fig|588581.3.peg.4072)

Genes: fig|588581.3.peg.3713, fig|588581.3.peg.1366, fig|588581.3.peg.3709, fig|588581.3.peg.639, fig|588581.3.peg.3757, fig|588581.3.peg.21, fig|588581.3.peg.1180, fig|588581.3.peg.1226, fig|588581.3.peg.1404, fig|588581.3.peg.977, fig|588581.3.peg.2303, fig|588581.3.peg.1243, fig|588581.3.peg.3260, fig|588581.3.peg.1593, fig|588581.3.peg.15, fig|588581.3.peg.3259, fig|588581.3.peg.1239, fig|588581.3.peg.3712, fig|588581.3.peg.2200, fig|588581.3.peg.3711, fig|588581.3.peg.4341, fig|588581.3.peg.641, fig|588581.3.peg.4210, fig|588581.3.peg.1508, fig|588581.3.peg.740, fig|588581.3.peg.4159, fig|588581.3.peg.1756, fig|588581.3.peg.976, fig|588581.3.peg.1952, fig|588581.3.peg.3532, fig|588581.3.peg.1762, fig|588581.3.peg.1601, fig|588581.3.peg.28, fig|588581.3.peg.633, fig|588581.3.peg.1622, fig|588581.3.peg.1619, fig|588581.3.peg.219, fig|588581.3.peg.4072